A KEGG organism pathway
Organism: Vibrio sp. D3 (Prokaryotes > Bacteria > other Gammaproteobacteria > Vibrio)
Derived from the reference map by orthology, which does not show that the pathway is active here.
Only part of this genome's gene assignments is listed here. (part 3 of 6)

[Reaction sequence 26 (genes listed for only part of it)]
(1) D-Fructose 6-phosphate + D-Glyceraldehyde 3-phosphate <=> D-Erythrose 4-phosphate + D-Xylulose 5-phosphate (R01067, EC 2.2.1.1). Catalysed by transketolase: tkt (ACHFJ9_02725), tkt (ACHFJ9_20450).
(2) D-Erythrose 4-phosphate + D-Fructose 6-phosphate <=> Sedoheptulose 7-phosphate + D-Glyceraldehyde 3-phosphate. Sedoheptulose 7-phosphate + D-Glyceraldehyde 3-phosphate <=> D-Erythrose 4-phosphate + D-Fructose 6-phosphate (R08575, EC 2.2.1.2). Catalysed by transaldolase: tal (ACHFJ9_02720).
(3) Sedoheptulose 7-phosphate + D-Glyceraldehyde 3-phosphate <=> D-Ribose 5-phosphate + D-Xylulose 5-phosphate (R01641, EC 2.2.1.1). Catalysed by transketolase: tkt.
(4) D-Xylulose 5-phosphate <=> D-Ribulose 5-phosphate. Reaction R01529.
(5) D-Ribulose 5-phosphate <=> D-Ribose 5-phosphate. D-Ribose 5-phosphate <=> D-Ribulose 5-phosphate (R01056, EC 5.3.1.6). Catalysed by ribose 5-phosphate isomerase A: rpiA (ACHFJ9_20390).

[Reaction sequence 27]
(1) beta-D-Glucose 6-phosphate <=> D-Glucono-1,5-lactone 6-phosphate. Reaction R02736 (zwf), as in step 1 of reaction sequence 19.
(2) D-Glucono-1,5-lactone 6-phosphate <=> 6-Phospho-D-gluconate. Reaction R02035 (pgl), as in step 2 of reaction sequence 19.
(3) 6-Phospho-D-gluconate <=> 2-Dehydro-3-deoxy-6-phospho-D-gluconate. 6-Phospho-D-gluconate <=> 2-Dehydro-3-deoxy-6-phospho-D-gluconate + H2O (R02036, EC 4.2.1.12). Catalysed by phosphogluconate dehydratase: edd (ACHFJ9_08335).
(4) 2-Dehydro-3-deoxy-6-phospho-D-gluconate <=> D-Glyceraldehyde 3-phosphate + Pyruvate (R05605, EC 4.1.2.14). Catalysed by 2-dehydro-3-deoxyphosphogluconate aldolase / (4S)-4-hydroxy-2-oxoglutarate aldolase: ACHFJ9_08350.

[Reaction sequence 28]
(1) Nitrate <=> Nitrite. Nitrite + Acceptor + H2O <=> Nitrate + Reduced acceptor (R00798, EC 1.7.99.-). Catalysed by nitrate reductase (cytochrome): napA (ACHFJ9_02815). Alternatively: 2 Ferrocytochrome + Nitrate <=> 2 Ferricytochrome + Nitrite + H2O (R03071, EC 1.9.6.1). Catalysed by nitrate reductase (cytochrome): napA.
(2) Nitrite <=> Ammonia. Ammonia + 3 NAD+ + 2 H2O <=> Nitrite + 3 NADH + 3 H+ (R00787, EC 1.7.1.15). Catalysed by nitrite reductase (NADH) large subunit: nirB (ACHFJ9_00695). Alternatively: Ammonia + 2 H2O + 6 Ferricytochrome c <=> Nitrite + 6 Ferrocytochrome c + 6 H+ (R05712, EC 1.7.2.2). Catalysed by nitrite reductase (cytochrome c-552): nrfA (ACHFJ9_17160).

[Reaction sequence 29]
(1) 3-Methyl-2-oxobutanoic acid + Acetyl-CoA <=> alpha-Isopropylmalate. alpha-Isopropylmalate + CoA <=> Acetyl-CoA + 3-Methyl-2-oxobutanoic acid + H2O (R01213, EC 2.3.3.13). Catalysed by 2-isopropylmalate synthase: leuA (ACHFJ9_09715).
(2) alpha-Isopropylmalate => (2R,3S)-3-Isopropylmalate. alpha-Isopropylmalate <=> 2-Isopropylmaleate + H2O (R03968, EC 4.2.1.33). Catalysed by 3-isopropylmalate/(R)-2-methylmalate dehydratase large subunit: leuC (ACHFJ9_09705); 3-isopropylmalate/(R)-2-methylmalate dehydratase small subunit: leuD (ACHFJ9_09700). Then: (2R,3S)-3-Isopropylmalate <=> 2-Isopropylmaleate + H2O (R04001, EC 4.2.1.33). Catalysed by 3-isopropylmalate/(R)-2-methylmalate dehydratase large subunit: leuC; 3-isopropylmalate/(R)-2-methylmalate dehydratase small subunit: leuD.
(3) (2R,3S)-3-Isopropylmalate <=> 4-Methyl-2-oxopentanoate. (2R,3S)-3-Isopropylmalate + NAD+ <=> (2S)-2-Isopropyl-3-oxosuccinate + NADH + H+ (R04426, EC 1.1.1.85). Catalysed by 3-isopropylmalate dehydrogenase: leuB (ACHFJ9_09710). Then: 4-Methyl-2-oxopentanoate + CO2 <=> (2S)-2-Isopropyl-3-oxosuccinate (R01652). Non-enzymatic.

[Reaction sequence 30]
(1) Octanoyl-[acp] <=> [Lipoyl-carrier protein E2]-N6-octanoyl-L-lysine. Octanoyl-[acp] + Lipoyl-carrier protein E2 <=> [Lipoyl-carrier protein E2]-N6-octanoyl-L-lysine + Acyl-carrier protein (R12427, EC 2.3.1.181). Catalysed by lipoyl(octanoyl) transferase: lipB (ACHFJ9_11595).
(2) [Lipoyl-carrier protein E2]-N6-octanoyl-L-lysine <=> Enzyme N6-(dihydrolipoyl)lysine. [Lipoyl-carrier protein E2]-N6-octanoyl-L-lysine + [Fe-S] cluster scaffold protein carrying a [4Fe-4S]2+ cluster + 2 S-Adenosyl-L-methionine + 2 Reduced [2Fe-2S] ferredoxin + 8 H+ <=> Enzyme N6-(dihydrolipoyl)lysine + [Fe-S] cluster scaffold protein + 2 Hydrogen sulfide + 4 Fe2+ + 2 L-Methionine + 2 5'-Deoxyadenosine + 2 Oxidized [2Fe-2S] ferredoxin (R12423, EC 2.8.1.8). Catalysed by lipoyl synthase: lipA (ACHFJ9_11590).
(3) From the substrate of step 1: Octanoyl-[acp] <=> [Glycine cleavage system H]-N6-octanoyl-L-lysine. Octanoyl-[acp] + Glycine cleavage system H <=> [Glycine cleavage system H]-N6-octanoyl-L-lysine + Acyl-carrier protein (R12428, EC 2.3.1.181). Catalysed by lipoyl(octanoyl) transferase: lipB.
(4) [Glycine cleavage system H]-N6-octanoyl-L-lysine <=> Dihydrolipoylprotein. [Glycine cleavage system H]-N6-octanoyl-L-lysine + [Fe-S] cluster scaffold protein carrying a [4Fe-4S]2+ cluster + 2 S-Adenosyl-L-methionine + 2 Reduced [2Fe-2S] ferredoxin + 8 H+ <=> Dihydrolipoylprotein + [Fe-S] cluster scaffold protein + 2 Hydrogen sulfide + 4 Fe2+ + 2 L-Methionine + 2 5'-Deoxyadenosine + 2 Oxidized [2Fe-2S] ferredoxin (R12424, EC 2.8.1.8). Catalysed by lipoyl synthase: lipA.

[Reaction sequence 31 (genes listed for only part of it)]
(1) D-Fructose 6-phosphate <=> D-Glucosamine 6-phosphate. L-Glutamine + D-Fructose 6-phosphate <=> L-Glutamate + D-Glucosamine 6-phosphate (R00768, EC 2.6.1.16). Catalysed by glutamine---fructose-6-phosphate transaminase (isomerizing): glmS (ACHFJ9_09775).
(2) D-Glucosamine 6-phosphate <=> alpha-D-Glucosamine 1-phosphate. Reaction R02060.
(3) alpha-D-Glucosamine 1-phosphate <=> N-Acetyl-alpha-D-glucosamine 1-phosphate. Acetyl-CoA + alpha-D-Glucosamine 1-phosphate <=> CoA + N-Acetyl-alpha-D-glucosamine 1-phosphate (R05332, EC 2.3.1.157). Catalysed by bifunctional UDP-N-acetylglucosamine pyrophosphorylase / glucosamine-1-phosphate N-acetyltransferase: glmU (ACHFJ9_23040).
(4) N-Acetyl-alpha-D-glucosamine 1-phosphate <=> UDP-N-acetyl-alpha-D-glucosamine. UTP + N-Acetyl-alpha-D-glucosamine 1-phosphate <=> Diphosphate + UDP-N-acetyl-alpha-D-glucosamine (R00416, EC 2.7.7.23). Catalysed by bifunctional UDP-N-acetylglucosamine pyrophosphorylase / glucosamine-1-phosphate N-acetyltransferase: glmU.
(5) UDP-N-acetyl-alpha-D-glucosamine <=> UDP-N-acetyl-3-(1-carboxyvinyl)-D-glucosamine. Phosphoenolpyruvate + UDP-N-acetyl-alpha-D-glucosamine <=> UDP-N-acetyl-3-(1-carboxyvinyl)-D-glucosamine + Orthophosphate (R00660, EC 2.5.1.7). Catalysed by UDP-N-acetylglucosamine 1-carboxyvinyltransferase: murA (ACHFJ9_20935).
(6) UDP-N-acetyl-3-(1-carboxyvinyl)-D-glucosamine <=> UDP-N-acetylmuramate. Reaction R03191 or R03192.

[Reaction sequence 32]
(1) 3-Phospho-D-glycerate <=> 3-Phosphonooxypyruvate. 3-Phospho-D-glycerate + NAD+ <=> 3-Phosphonooxypyruvate + NADH + H+ (R01513, EC 1.1.1.95). Catalysed by D-3-phosphoglycerate dehydrogenase / 2-oxoglutarate reductase: serA (ACHFJ9_20395).
(2) 3-Phosphonooxypyruvate <=> O-Phospho-L-serine. O-Phospho-L-serine + 2-Oxoglutarate <=> 3-Phosphonooxypyruvate + L-Glutamate (R04173, EC 2.6.1.52). Catalysed by phosphoserine aminotransferase: serC.
(3) O-Phospho-L-serine <=> L-Serine. O-Phospho-L-serine + H2O <=> L-Serine + Orthophosphate (R00582, EC 3.1.3.3). Catalysed by phosphoserine phosphatase: serB (ACHFJ9_19560).

[Reaction sequence 33]
(1) Chorismate <=> Prephenate (R01715, EC 5.4.99.5). Catalysed by chorismate mutase / prephenate dehydratase: pheA (ACHFJ9_10680); chorismate mutase / prephenate dehydrogenase: tyrA (ACHFJ9_10645).
(2) Prephenate <=> Phenylpyruvate. Prephenate <=> Phenylpyruvate + H2O + CO2 (R01373, EC 4.2.1.51). Catalysed by chorismate mutase / prephenate dehydratase: pheA.
(3) Phenylpyruvate <=> L-Phenylalanine. L-Phenylalanine + 2-Oxoglutarate <=> Phenylpyruvate + L-Glutamate (R00694, EC 2.6.1.9). Catalysed by histidinol-phosphate aminotransferase: hisC.

[Reaction sequence 34 (genes listed for only part of it)]
(1) Sulfate <=> Adenylyl sulfate. ATP + Sulfate <=> Diphosphate + Adenylyl sulfate (R00529, EC 2.7.7.4). Catalysed by sulfate adenylyltransferase subunit 1: cysN (ACHFJ9_09470); sulfate adenylyltransferase subunit 2: cysD (ACHFJ9_09465).
(2) Adenylyl sulfate <=> 3'-Phosphoadenylyl sulfate. ATP + Adenylyl sulfate <=> ADP + 3'-Phosphoadenylyl sulfate (R00509, EC 2.7.1.25). Catalysed by adenylylsulfate kinase: cysC (ACHFJ9_09480).
(3) 3'-Phosphoadenylyl sulfate <=> Sulfite. Reaction R02021.
(4) Sulfite <=> Hydrogen sulfide. Hydrogen sulfide + 3 NADP+ + 3 H2O <=> Sulfite + 3 NADPH + 3 H+ (R00858, EC 1.8.1.2). Catalysed by sulfite reductase (NADPH) hemoprotein beta-component: cysI (ACHFJ9_21285).

[Reaction sequence 35]
(1) Choline <=> Betaine aldehyde. Choline + Acceptor <=> Betaine aldehyde + Reduced acceptor (R01025, EC 1.1.99.1). Catalysed by choline dehydrogenase: betA (ACHFJ9_02130).
(2) Betaine aldehyde <=> Betaine. Betaine aldehyde + NAD+ + H2O <=> Betaine + NADH + 2 H+ (R02565, EC 1.2.1.8). Catalysed by betaine-aldehyde dehydrogenase: betB (ACHFJ9_02135). Alternatively: Betaine aldehyde + NADP+ + H2O <=> Betaine + NADPH + 2 H+ (R02566, EC 1.2.1.8). Catalysed by betaine-aldehyde dehydrogenase: betB.

[Reaction sequence 36 (genes listed for only part of it)]
(1) D-Galactose <=> alpha-D-Galactose (R10619, EC 5.1.3.3). Catalysed by aldose 1-epimerase: galM (ACHFJ9_19400).
(2) alpha-D-Galactose <=> alpha-D-Galactose 1-phosphate. ATP + alpha-D-Galactose <=> ADP + alpha-D-Galactose 1-phosphate (R01092, EC 2.7.1.6). Catalysed by galactokinase: galK (ACHFJ9_19405).
(3) alpha-D-Galactose 1-phosphate + UDP-glucose <=> UDP-alpha-D-galactose + D-Glucose 1-phosphate. Reaction R00955.
(4) UDP-alpha-D-galactose <=> UDP-glucose. UDP-glucose <=> UDP-alpha-D-galactose (R00291, EC 5.1.3.2). Catalysed by UDP-glucose 4-epimerase: galE (ACHFJ9_01130), galE (ACHFJ9_19415).

[Reaction sequence 37 (genes listed for only part of it)]
(1) D-Glucose 1-phosphate <=> UDP-glucose. UTP + D-Glucose 1-phosphate <=> Diphosphate + UDP-glucose (R00289, EC 2.7.7.9). Catalysed by UTP--glucose-1-phosphate uridylyltransferase: galU (ACHFJ9_09200), galU (ACHFJ9_21195).
(2) UDP-glucose <=> Amylose. Reaction R00292.
(3) From the substrate of step 1: D-Glucose 1-phosphate <=> ADP-glucose. ATP + D-Glucose 1-phosphate <=> Diphosphate + ADP-glucose (R00948, EC 2.7.7.27). Catalysed by glucose-1-phosphate adenylyltransferase: glgC (ACHFJ9_01360), glgC (ACHFJ9_13180).
(4) ADP-glucose <=> Amylose. ADP-glucose + Amylose <=> ADP + Amylose (R02421, EC 2.4.1.21). Catalysed by starch synthase: glgA (ACHFJ9_13185).
(5) Amylose <=> Starch. Reaction R02110.

[Reaction sequence 38 (genes listed for only part of it)]
(1) Ectoine <=> N(alpha)-Acetyl-L-2,4-diaminobutyrate. Ectoine + H2O <=> N(alpha)-Acetyl-L-2,4-diaminobutyrate (R09800, EC 3.5.4.44). Catalysed by ectoine hydrolase: doeA (ACHFJ9_03390).
(2) N(alpha)-Acetyl-L-2,4-diaminobutyrate <=> L-2,4-Diaminobutanoate. N(alpha)-Acetyl-L-2,4-diaminobutyrate + H2O <=> L-2,4-Diaminobutanoate + Acetate (R09801, EC 3.5.1.125). Catalysed by N2-acetyl-L-2,4-diaminobutanoate deacetylase: doeB (ACHFJ9_03395).
(3) L-2,4-Diaminobutanoate <=> L-Aspartate 4-semialdehyde. Reaction R06977 (ACHFJ9_17225), as in step 3 of reaction sequence 22.
(4) L-Aspartate 4-semialdehyde <=> L-Aspartate. Reaction R09805.

[Reaction sequence 39 (genes listed for only part of it)]
(1) Dimethylallyl diphosphate + Isopentenyl diphosphate <=> Geranyl diphosphate. Dimethylallyl diphosphate + Isopentenyl diphosphate <=> Diphosphate + Geranyl diphosphate (R01658, EC 2.5.1.1). Catalysed by farnesyl diphosphate synthase: ispA (ACHFJ9_11455).
(2) Geranyl diphosphate + Isopentenyl diphosphate <=> trans,trans-Farnesyl diphosphate. Geranyl diphosphate + Isopentenyl diphosphate <=> Diphosphate + trans,trans-Farnesyl diphosphate (R02003, EC 2.5.1.10). Catalysed by farnesyl diphosphate synthase: ispA.
(3) trans,trans-Farnesyl diphosphate + Isopentenyl diphosphate <=> Geranylgeranyl diphosphate. Reaction R02061.

[Reaction sequence 40 (genes listed for only part of it)]
(1) IMP <=> N6-(1,2-Dicarboxyethyl)-AMP. Reaction R01135.
(2) N6-(1,2-Dicarboxyethyl)-AMP <=> AMP. N6-(1,2-Dicarboxyethyl)-AMP <=> Fumarate + AMP (R01083, EC 4.3.2.2). Catalysed by adenylosuccinate lyase: purB.
(3) AMP => ADP. Reaction R00127 or R00333.
(4) ADP <=> ATP. ATP + NDP <=> ADP + Nucleoside triphosphate (R00331, EC 2.7.4.6). Catalysed by nucleoside-diphosphate kinase: ndk (ACHFJ9_10950).

[Reaction sequence 41]
(1) L-Glutamate <=> gamma-L-Glutamyl-L-cysteine. ATP + L-Glutamate + L-Cysteine <=> ADP + Orthophosphate + gamma-L-Glutamyl-L-cysteine (R00894, EC 6.3.2.2). Catalysed by glutamate---cysteine ligase: gshA (ACHFJ9_20085).
(2) gamma-L-Glutamyl-L-cysteine <=> Glutathione. ATP + gamma-L-Glutamyl-L-cysteine + Glycine <=> ADP + Orthophosphate + Glutathione (R00497, EC 6.3.2.3). Catalysed by glutathione synthase: gshB (ACHFJ9_20480).

[Reaction sequence 42 (genes listed for only part of it)]
(1) Phosphatidate <=> CDP-diacylglycerol. Reaction R01799.
(2) CDP-diacylglycerol <=> Phosphatidylserine. CDP-diacylglycerol + L-Serine <=> CMP + Phosphatidylserine (R01800, EC 2.7.8.8). Catalysed by CDP-diacylglycerol---serine O-phosphatidyltransferase: pssA (ACHFJ9_22335).
(3) Phosphatidylserine <=> Phosphatidylethanolamine. Phosphatidylserine <=> Phosphatidylethanolamine + CO2 (R02055, EC 4.1.1.65). Catalysed by phosphatidylserine decarboxylase: asd (ACHFJ9_21820).

[Reaction sequence 43]
(1) Starch <=> D-Glucose 1-phosphate. Starch + Orthophosphate <=> Amylose + D-Glucose 1-phosphate (R02111, EC 2.4.1.1). Catalysed by glycogen phosphorylase: ACHFJ9_05665; 4-alpha-glucanotransferase: malQ (ACHFJ9_05670); pullulanase: pulA (ACHFJ9_05595).
(2) D-Glucose 1-phosphate <=> D-Glucose 6-phosphate (R08639, EC 5.4.2.2). Catalysed by phosphoglucomutase: pgm (ACHFJ9_12250).

[Reaction sequence 44]
(1) L-Proline <=> (S)-1-Pyrroline-5-carboxylate. L-Proline + Quinone <=> (S)-1-Pyrroline-5-carboxylate + Hydroquinone (R01253, EC 1.5.5.2). Catalysed by RHH-type transcriptional regulator, proline utilization regulon repressor / proline dehydrogenase / delta 1-pyrroline-5-carboxylate dehydrogenase: putA (ACHFJ9_05240).
(2) (S)-1-Pyrroline-5-carboxylate <=> L-Glutamate 5-semialdehyde. L-Glutamate 5-semialdehyde <=> (S)-1-Pyrroline-5-carboxylate + H2O (R03314). Non-enzymatic.
(3) L-Glutamate 5-semialdehyde <=> L-Glutamate. L-Glutamate 5-semialdehyde + NADP+ + H2O <=> L-Glutamate + NADPH + H+ (R13148, EC 1.2.1.88). Catalysed by RHH-type transcriptional regulator, proline utilization regulon repressor / proline dehydrogenase / delta 1-pyrroline-5-carboxylate dehydrogenase: putA.

[Reaction sequence 45 (genes listed for only part of it)]
(1) beta-D-Glucose 6-phosphate <=> D-Glucono-1,5-lactone 6-phosphate. Reaction R02736 (zwf), as in step 1 of reaction sequence 19. Alternatively: Reaction R10907 (zwf), as in step 1 of reaction sequence 19.
(2) D-Glucono-1,5-lactone 6-phosphate <=> 6-Phospho-D-gluconate. Reaction R02035 (pgl), as in step 2 of reaction sequence 19.
(3) 6-Phospho-D-gluconate <=> D-Ribulose 5-phosphate. Reaction R01528 (gnd), as in step 3 of reaction sequence 19. Alternatively: Reaction R10221 (gnd), as in step 3 of reaction sequence 19.
(4) D-Ribulose 5-phosphate <=> D-Xylulose 5-phosphate. Reaction R01529.
(5) From the product of step 3: D-Ribulose 5-phosphate <=> D-Ribose 5-phosphate. Reaction R01056 (rpiA), as in step 5 of reaction sequence 26.
(6) D-Ribose 5-phosphate + D-Xylulose 5-phosphate <=> Sedoheptulose 7-phosphate + D-Glyceraldehyde 3-phosphate. Reaction R01641 (tkt), as in step 3 of reaction sequence 26.
(7) Sedoheptulose 7-phosphate + D-Glyceraldehyde 3-phosphate <=> D-Erythrose 4-phosphate + D-Fructose 6-phosphate. Reaction R08575 (tal), as in step 2 of reaction sequence 26.
(8) D-Erythrose 4-phosphate + D-Xylulose 5-phosphate <=> D-Fructose 6-phosphate + D-Glyceraldehyde 3-phosphate. Reaction R01067 (tkt), as in step 1 of reaction sequence 26.
(9) D-Fructose 6-phosphate <=> alpha-D-Glucose 6-phosphate. alpha-D-Glucose 6-phosphate <=> D-Fructose 6-phosphate (R13199, EC 5.3.1.9). Catalysed by glucose-6-phosphate isomerase: pgi (ACHFJ9_21325).
(10) alpha-D-Glucose 6-phosphate <=> beta-D-Glucose 6-phosphate (R02739, EC 5.3.1.9). Catalysed by glucose-6-phosphate isomerase: pgi.

[Reaction sequence 46 (genes listed for only part of it)]
(1) GTP <=> Formamidopyrimidine nucleoside triphosphate. Reaction R00428 (folE), as in step 1 of reaction sequence 8.
(2) Formamidopyrimidine nucleoside triphosphate <=> 2,5-Diaminopyrimidine nucleoside triphosphate. Reaction R05046 (folE), as in step 2 of reaction sequence 8.
(3) 2,5-Diaminopyrimidine nucleoside triphosphate <=> 2,5-Diamino-6-(5'-triphosphoryl-3',4'-trihydroxy-2'-oxopentyl)-amino-4-oxopyrimidine. Reaction R05048 (folE), as in step 3 of reaction sequence 8.
(4) 2,5-Diamino-6-(5'-triphosphoryl-3',4'-trihydroxy-2'-oxopentyl)-amino-4-oxopyrimidine <=> 7,8-Dihydroneopterin 3'-triphosphate. Reaction R04639 (folE), as in step 4 of reaction sequence 8.
(5) 7,8-Dihydroneopterin 3'-triphosphate <=> Dihydroneopterin phosphate. Reaction R04638.
(6) Dihydroneopterin phosphate <=> 7,8-Dihydroneopterin. Reaction R04621.
(7) 7,8-Dihydroneopterin <=> 6-(Hydroxymethyl)-7,8-dihydropterin. 7,8-Dihydroneopterin <=> Glycolaldehyde + 6-(Hydroxymethyl)-7,8-dihydropterin (R03504, EC 4.1.2.25). Catalysed by 7,8-dihydroneopterin aldolase/epimerase/oxygenase: folB (ACHFJ9_09970).
(8) 6-(Hydroxymethyl)-7,8-dihydropterin <=> 6-Hydroxymethyl-7,8-dihydropterin diphosphate. ATP + 6-(Hydroxymethyl)-7,8-dihydropterin <=> AMP + 6-Hydroxymethyl-7,8-dihydropterin diphosphate (R03503, EC 2.7.6.3). Catalysed by 2-amino-4-hydroxy-6-hydroxymethyldihydropteridine diphosphokinase: folK (ACHFJ9_09975), folK (ACHFJ9_19925).
(9) From the product of step 7: 6-(Hydroxymethyl)-7,8-dihydropterin <=> Dihydropteroate. 6-(Hydroxymethyl)-7,8-dihydropterin + 4-Aminobenzoate <=> Dihydropteroate + H2O (R03066, EC 2.5.1.15). Catalysed by dihydropteroate synthase: folP (ACHFJ9_19720).
(10) From the product of step 8: 6-Hydroxymethyl-7,8-dihydropterin diphosphate <=> Dihydropteroate. 6-Hydroxymethyl-7,8-dihydropterin diphosphate + 4-Aminobenzoate <=> Diphosphate + Dihydropteroate (R03067, EC 2.5.1.15). Catalysed by dihydropteroate synthase: folP.
(11) Dihydropteroate <=> Dihydrofolate. Reaction R02237.
(12) Dihydrofolate <=> Tetrahydrofolate. Tetrahydrofolate + NAD+ <=> Dihydrofolate + NADH + H+ (R00936, EC 1.5.1.3). Catalysed by dihydrofolate reductase: folA (ACHFJ9_09655). Alternatively: Tetrahydrofolate + NADP+ <=> Dihydrofolate + NADPH + H+ (R00939, EC 1.5.1.3). Catalysed by dihydrofolate reductase: folA.

[Reaction sequence 47]
(1) ADP <=> dADP. dADP + Thioredoxin disulfide + H2O <=> Thioredoxin + ADP (R02017, EC 1.17.4.1). Catalysed by ribonucleoside-diphosphate reductase alpha chain: nrdA (ACHFJ9_17185).
(2) dADP <=> dATP. ATP + dADP <=> ADP + dATP (R01137, EC 2.7.4.6). Catalysed by nucleoside-diphosphate kinase: ndk.
(3) New starting compound: GDP <=> dGDP. dGDP + Thioredoxin disulfide + H2O <=> GDP + Thioredoxin (R02019, EC 1.17.4.1). Catalysed by ribonucleoside-diphosphate reductase alpha chain: nrdA.
(4) dGDP <=> dGTP. ATP + dGDP <=> ADP + dGTP (R01857, EC 2.7.4.6). Catalysed by nucleoside-diphosphate kinase: ndk.
(5) New starting compound: CDP <=> dCDP. dCDP + Thioredoxin disulfide + H2O <=> Thioredoxin + CDP (R02024, EC 1.17.4.1). Catalysed by ribonucleoside-diphosphate reductase alpha chain: nrdA.
(6) dCDP <=> dCTP. ATP + dCDP <=> ADP + dCTP (R02326, EC 2.7.4.6). Catalysed by nucleoside-diphosphate kinase: ndk.
(7) New starting compound: UDP <=> dUDP. dUDP + Thioredoxin disulfide + H2O <=> Thioredoxin + UDP (R02018, EC 1.17.4.1). Catalysed by ribonucleoside-diphosphate reductase alpha chain: nrdA.
(8) dUDP <=> dUTP. ATP + dUDP <=> ADP + dUTP (R02331, EC 2.7.4.6). Catalysed by nucleoside-diphosphate kinase: ndk.

[Reaction sequence 48 (genes listed for only part of it)]
(1) alpha-D-Glucose <=> alpha-D-Glucose 6-phosphate. Reaction R01786 or R02189 or R09085.
(2) alpha-D-Glucose 6-phosphate <=> D-Fructose 6-phosphate. Reaction R13199 (pgi), as in step 9 of reaction sequence 45.
(3) D-Fructose 6-phosphate <=> D-Fructose 1,6-bisphosphate. ATP + D-Fructose 6-phosphate <=> ADP + D-Fructose 1,6-bisphosphate (R00756, EC 2.7.1.11). Catalysed by 6-phosphofructokinase 1: pfkA (ACHFJ9_21945).
(4) D-Fructose 1,6-bisphosphate <=> Glycerone phosphate + D-Glyceraldehyde 3-phosphate. Reaction R01068 (fbaA), as in step 7 of reaction sequence 13.
(5) Glycerone phosphate <=> D-Glyceraldehyde 3-phosphate. Reaction R01015 (tpiA), as in step 6 of reaction sequence 13.
(6) D-Glyceraldehyde 3-phosphate <=> 3-Phospho-D-glyceroyl phosphate. Reaction R01061 or R01063.
(7) 3-Phospho-D-glyceroyl phosphate <=> 3-Phospho-D-glycerate. Reaction R01512.
(8) 3-Phospho-D-glycerate <=> 2-Phospho-D-glycerate. Reaction R01518 (gpmM), as in step 3 of reaction sequence 13.
(9) 2-Phospho-D-glycerate <=> Phosphoenolpyruvate. Reaction R00658 (eno), as in step 2 of reaction sequence 13.
(10) Phosphoenolpyruvate <=> Pyruvate. ATP + Pyruvate <=> ADP + Phosphoenolpyruvate (R00200, EC 2.7.1.40). Catalysed by pyruvate kinase: pykF (ACHFJ9_09765), pyk (ACHFJ9_17680).

[Reaction sequence 49 (genes listed for only part of it)]
(1) L-Aspartate <=> 4-Phospho-L-aspartate. Reaction R00480 (ACHFJ9_14855, thrA), as in step 1 of reaction sequence 9.
(2) 4-Phospho-L-aspartate <=> L-Aspartate 4-semialdehyde. Reaction R02291.
(3) L-Aspartate 4-semialdehyde <=> L-Homoserine. L-Homoserine + NAD+ <=> L-Aspartate 4-semialdehyde + NADH + H+ (R01773, EC 1.1.1.3). Catalysed by bifunctional aspartokinase / homoserine dehydrogenase 1: thrA. Alternatively: L-Homoserine + NADP+ <=> L-Aspartate 4-semialdehyde + NADPH + H+ (R01775, EC 1.1.1.3). Catalysed by bifunctional aspartokinase / homoserine dehydrogenase 1: thrA.
(4) L-Homoserine <=> O-Succinyl-L-homoserine. Succinyl-CoA + L-Homoserine <=> CoA + O-Succinyl-L-homoserine (R01777, EC 2.3.1.46). Catalysed by homoserine O-succinyltransferase/O-acetyltransferase: metA (ACHFJ9_14700).
(5) O-Succinyl-L-homoserine <=> L-Cystathionine. O-Succinyl-L-homoserine + L-Cysteine <=> L-Cystathionine + Succinate (R03260, EC 2.5.1.48). Catalysed by cystathionine gamma-synthase: ACHFJ9_21490.
(6) From the product of step 3: L-Homoserine <=> O-Phospho-L-homoserine. ATP + L-Homoserine <=> ADP + O-Phospho-L-homoserine (R01771, EC 2.7.1.39). Catalysed by homoserine kinase: thrB (ACHFJ9_10395).
(7) O-Phospho-L-homoserine <=> L-Cystathionine. Reaction R13363.
(8) L-Cystathionine <=> L-Homocysteine. Reaction R01286.
(9) L-Homocysteine <=> L-Methionine. 5-Methyltetrahydrofolate + L-Homocysteine <=> Tetrahydrofolate + L-Methionine (R00946, EC 2.1.1.13). Catalysed by 5-methyltetrahydrofolate--homocysteine methyltransferase: metH (ACHFJ9_21220).

[Reaction sequence 50 (genes listed for only part of it)]
(1) GTP <=> 2,5-Diamino-6-(5-phospho-D-ribosylamino)pyrimidin-4(3H)-one. GTP + 4 H2O <=> Formate + 2,5-Diamino-6-(5-phospho-D-ribosylamino)pyrimidin-4(3H)-one + 2 Orthophosphate (R00425, EC 3.5.4.25). Catalysed by GTP cyclohydrolase II: ribA (ACHFJ9_05090), ribA (ACHFJ9_17120); 3,4-dihydroxy 2-butanone 4-phosphate synthase / GTP cyclohydrolase II: ribBA (ACHFJ9_11425).
(2) 2,5-Diamino-6-(5-phospho-D-ribosylamino)pyrimidin-4(3H)-one <=> 5-Amino-6-(5'-phosphoribosylamino)uracil. 2,5-Diamino-6-(5-phospho-D-ribosylamino)pyrimidin-4(3H)-one + H2O <=> 5-Amino-6-(5'-phosphoribosylamino)uracil + Ammonia (R03459, EC 3.5.4.26). Catalysed by diaminohydroxyphosphoribosylaminopyrimidine deaminase / 5-amino-6-(5-phosphoribosylamino)uracil reductase: ribD (ACHFJ9_11415).
(3) 5-Amino-6-(5'-phosphoribosylamino)uracil <=> 5-Amino-6-(5'-phospho-D-ribitylamino)uracil. 5-Amino-6-(5'-phospho-D-ribitylamino)uracil + NADP+ <=> 5-Amino-6-(5'-phosphoribosylamino)uracil + NADPH + H+ (R03458, EC 1.1.1.193). Catalysed by diaminohydroxyphosphoribosylaminopyrimidine deaminase / 5-amino-6-(5-phosphoribosylamino)uracil reductase: ribD.
(4) 5-Amino-6-(5'-phospho-D-ribitylamino)uracil <=> 5-Amino-6-(1-D-ribitylamino)uracil. 5-Amino-6-(5'-phospho-D-ribitylamino)uracil + H2O <=> 5-Amino-6-(1-D-ribitylamino)uracil + Orthophosphate (R07280, EC 3.1.3.104). Catalysed by FMN hydrolase / 5-amino-6-(5-phospho-D-ribitylamino)uracil phosphatase: yigB (ACHFJ9_22565).
(5) New starting compound: D-Ribulose 5-phosphate <=> L-3,4-Dihydroxybutan-2-one 4-phosphate. D-Ribulose 5-phosphate <=> L-3,4-Dihydroxybutan-2-one 4-phosphate + Formate (R07281, EC 4.1.99.12). Catalysed by 3,4-dihydroxy 2-butanone 4-phosphate synthase: ribB (ACHFJ9_03085); 3,4-dihydroxy 2-butanone 4-phosphate synthase / GTP cyclohydrolase II: ribBA.
(6) 5-Amino-6-(1-D-ribitylamino)uracil + L-3,4-Dihydroxybutan-2-one 4-phosphate <=> 6,7-Dimethyl-8-(D-ribityl)lumazine. 5-Amino-6-(1-D-ribitylamino)uracil + L-3,4-Dihydroxybutan-2-one 4-phosphate <=> 6,7-Dimethyl-8-(D-ribityl)lumazine + 2 H2O + Orthophosphate (R04457, EC 2.5.1.78). Catalysed by 6,7-dimethyl-8-ribityllumazine synthase: ribE (ACHFJ9_11430).
(7) 6,7-Dimethyl-8-(D-ribityl)lumazine <=> Riboflavin. Reaction R00066.
(8) Riboflavin <=> FMN. Reaction R00549.
(9) FMN <=> FAD. Reaction R00161.

[Reaction sequence 51]
(1) L-Valine <=> 3-Methyl-2-oxobutanoic acid. Reaction R01214 (ilvE), as in step 5 of reaction sequence 3.
(2) 3-Methyl-2-oxobutanoic acid <=> 2-Dehydropantoate. 5,10-Methylenetetrahydrofolate + 3-Methyl-2-oxobutanoic acid + H2O <=> Tetrahydrofolate + 2-Dehydropantoate (R01226, EC 2.1.2.11). Catalysed by 3-methyl-2-oxobutanoate hydroxymethyltransferase: panB (ACHFJ9_19930).
(3) 2-Dehydropantoate <=> (R)-Pantoate. (R)-Pantoate + NADP+ <=> 2-Dehydropantoate + NADPH + H+ (R02472, EC 1.1.1.169). Catalysed by 2-dehydropantoate 2-reductase: panE (ACHFJ9_19240).
(4) New starting compound: L-Aspartate <=> beta-Alanine. L-Aspartate <=> beta-Alanine + CO2 (R00489, EC 4.1.1.11). Catalysed by aspartate 1-decarboxylase: panP (ACHFJ9_14080).
(5) (R)-Pantoate + beta-Alanine <=> Pantothenate. ATP + (R)-Pantoate + beta-Alanine <=> AMP + Diphosphate + Pantothenate (R02473, EC 6.3.2.1). Catalysed by pantoate--beta-alanine ligase: panC (ACHFJ9_19935).

[Reaction sequence 52 (genes listed for only part of it)]
(1) GTP <=> (8S)-3',8-Cyclo-7,8-dihydroguanosine 5'-triphosphate. GTP + S-Adenosyl-L-methionine + Reduced acceptor <=> (8S)-3',8-Cyclo-7,8-dihydroguanosine 5'-triphosphate + 5'-Deoxyadenosine + L-Methionine + Acceptor (R09394, EC 4.1.99.22). Catalysed by GTP 3',8-cyclase: moaA (ACHFJ9_17965).
(2) (8S)-3',8-Cyclo-7,8-dihydroguanosine 5'-triphosphate <=> Precursor Z. (8S)-3',8-Cyclo-7,8-dihydroguanosine 5'-triphosphate + H2O <=> Precursor Z + Diphosphate (R11372, EC 4.6.1.17). Catalysed by cyclic pyranopterin monophosphate synthase: moaC (ACHFJ9_17955).
(3) Precursor Z <=> Molybdopterin. Precursor Z + 2 Thiocarboxy-[sulfur-carrier protein] <=> Molybdopterin + 2 Sulfur-carrier protein (R09395, EC 2.8.1.12). Catalysed by molybdopterin synthase catalytic subunit: moaE (ACHFJ9_17945).
(4) Molybdopterin <=> Adenylated molybdopterin. ATP + Molybdopterin <=> Diphosphate + Adenylated molybdopterin (R09726, EC 2.7.7.75). Catalysed by molybdopterin adenylyltransferase: moaB (ACHFJ9_17960).
(5) Adenylated molybdopterin <=> Molybdoenzyme molybdenum cofactor. Reaction R09735.

[Reaction sequence 53 (genes listed for only part of it)]
(1) AMP <=> IMP. Reaction R00181.
(2) IMP <=> Inosine. IMP + H2O <=> Inosine + Orthophosphate (R01126, EC 3.1.3.5). Catalysed by 5'/3'-nucleotidase: surE (ACHFJ9_20220); 5'-nucleotidase / UDP-sugar diphosphatase: ushA (ACHFJ9_11840), ushA (ACHFJ9_13940).

The pathway described above: Metabolic pathways - Vibrio sp. D3
KEGG pathway vii01100
